GCF_020709285.1 (pascalaldo/bigg_models_data): Glycerophospholipid metabolism
Organism: an organism or community that the file does not name
11 reactions and 9 genes.
The model file names no subsystems; reactions are grouped by the subsystem or pathway that their identifiers have in BiGG, VMH, KEGG or MetaCyc, so a group may be only a fragment of its pathway.

1. Cardiolipin synthase (n-C16:0) (CLPNS160)
   2 Phosphatidylglycerol (dihexadecanoyl, n-C16:0) <-> Cardiolipin (tetrahexadecanoyl, n-C16:0) + Glycerol  (cytosol)
   Genes: CLOINNGCF_020709285_06560

2. CLS
   CDP-1,2-dihexadecanoylglycerol + Phosphatidylglycerol (dihexadecanoyl, n-C16:0) <-> Cardiolipin (tetrahexadecanoyl, n-C16:0) + CMP + H+  (cytosol)

3. Diacylglycerol kinase (n-C16:0) (DAGK160), EC 2.7.1.107
   1,2-Diacyl-sn-glycerol (dihexadecanoyl, n-C16:0) + ATP -> ADP + H+ + 1,2-dihexadecanoyl-sn-glycerol 3-phosphate  (cytosol)
   Genes: CLOINNGCF_020709285_18605

4. CDP-diacylglycerol synthetase (n-C16:0) (DASYN160), EC 2.7.7.41
   CTP + H+ + 1,2-dihexadecanoyl-sn-glycerol 3-phosphate -> CDP-1,2-dihexadecanoylglycerol + Diphosphate  (cytosol)
   Genes: CLOINNGCF_020709285_08330 or CLOINNGCF_020709285_17850

5. Phosphatidylglycerol synthase (n-C16:0) (PGSA160), EC 2.7.8.5
   CDP-1,2-dihexadecanoylglycerol + Glycerol 3-phosphate -> CMP + H+ + Phosphatidylglycerophosphate (dihexadecanoyl, n-C16:0)  (cytosol)
   Genes: CLOINNGCF_020709285_14285

6. Glycerol 3 phosphate dehydrogenase  NAD (G3PD1ir), EC 1.1.1.8, 1.1.1.94
   Dihydroxyacetone phosphate + H+ + NADH <-> Glycerol 3-phosphate + NAD+  (cytosol)
   Genes: CLOINNGCF_020709285_04435 or CLOINNGCF_020709285_09415 or CLOINNGCF_020709285_18460

7. Phosphatidylglycerol phosphate phosphatase (periplasm, n-C16:0) (PGPP160pp), EC 3.1.3.27
   H2O + Phosphatidylglycerophosphate (dihexadecanoyl, n-C16:0) -> Phosphatidylglycerol (dihexadecanoyl, n-C16:0) + Phosphate  (periplasm)

8. Cardiolipin synthase (periplasmic, n-C16:0) (CLPNS160pp)
   2 Phosphatidylglycerol (dihexadecanoyl, n-C16:0) <-> Cardiolipin (tetrahexadecanoyl, n-C16:0) + Glycerol  (periplasm)

9. Cardiolipin hydrolase (periplasm, n-C16:0) (CLPNH160pp)
   Cardiolipin (tetrahexadecanoyl, n-C16:0) + H2O -> H+ + 1,2-dihexadecanoyl-sn-glycerol 3-phosphate + Phosphatidylglycerol (dihexadecanoyl, n-C16:0)  (periplasm)

10. Phosphatidate phosphatase (periplasmic, n-C16:0) (PAPA160pp), EC 3.1.3.4
   H2O + 1,2-dihexadecanoyl-sn-glycerol 3-phosphate -> 1,2-Diacyl-sn-glycerol (dihexadecanoyl, n-C16:0) + Phosphate  (periplasm)

11. Sulfite reductase (SO3R)
   5 H+ + 3 NADH + Sulfite -> 3 H2O + Hydrogen sulfide + 3 NAD+  (cytosol)
   Genes: CLOINNGCF_020709285_13785